Cardiolipin Biosynthesis CL(i-12:0/a-21:0/i-20:0/a-15:0) (SMP0050667, PW051575)

Organism: Homo sapiens
Category: Disease

Reactions and transport:
1. NADH + Dihydroxyacetone phosphate + Hydrogen Ion => NAD + Glycerol 3-phosphate; catalyst: Glycerol-3-phosphate dehydrogenase [NAD(+)], cytoplasmic (GPD1)
2. Isododecanoyl-CoA + Glycerol 3-phosphate => Coenzyme A + LPA(i-12:0/0:0); catalyst: Glycerol-3-phosphate acyltransferase 1, mitochondrial (GPAM)
3. LPA(i-12:0/0:0) + Anteisoheneicosanoyl-CoA => Coenzyme A + PA(i-12:0/a-21:0); catalyst: 1-acyl-sn-glycerol-3-phosphate acyltransferase epsilon (AGPAT5)
4. Cytidine triphosphate + PA(i-12:0/a-21:0) => CDP-DG(i-12:0/a-21:0) + Pyrophosphate; catalyst: Phosphatidate cytidylyltransferase 2 (CDS2); EC 2.7.7.41
5. CDP-DG(i-12:0/a-21:0) + Glycerol 3-phosphate => Cytidine monophosphate + PGP(i-12:0/a-21:0); catalyst: CDP-diacylglycerol--glycerol-3-phosphate 3-phosphatidyltransferase, mitochondrial (PGS1); EC 2.7.8.5
6. Water + PGP(i-12:0/a-21:0) => Phosphate + PG(i-12:0/a-21:0); catalyst: Phosphatidylglycerophosphatase and protein-tyrosine phosphatase 1 (PTPMT1)
7. CDP-DG(i-20:0/a-15:0) + PG(i-12:0/a-21:0) => Cytidine monophosphate + CL(i-12:0/a-21:0/i-20:0/a-15:0); catalyst: Cardiolipin synthase (CRLS1)

Linked pathways:
Glycolysis via Dihydroxyacetone phosphate

Proteins:
Phosphatidate cytidylyltransferase 2 (CDS2, O95674); Cardiolipin synthase (CRLS1, Q9UJA2); CDP-diacylglycerol--glycerol-3-phosphate 3-phosphatidyltransferase, mitochondrial (PGS1, Q32NB8); Glycerol-3-phosphate acyltransferase 1, mitochondrial (GPAM, Q9HCL2); Glycerol-3-phosphate dehydrogenase [NAD(+)], cytoplasmic (GPD1, P21695); Phosphatidylglycerophosphatase and protein-tyrosine phosphatase 1 (PTPMT1, Q8WUK0); 1-acyl-sn-glycerol-3-phosphate acyltransferase epsilon (AGPAT5, Q9NUQ2)

Metabolites:
Anteisoheneicosanoyl-CoA; CDP-DG(i-12:0/a-21:0); CDP-DG(i-20:0/a-15:0); CL(i-12:0/a-21:0/i-20:0/a-15:0); Coenzyme A; Cytidine monophosphate; Cytidine triphosphate; Dihydroxyacetone phosphate; Glycerol 3-phosphate; Hydrogen Ion; Isododecanoyl-CoA; LPA(i-12:0/0:0); NAD; NADH; PA(i-12:0/a-21:0); PG(i-12:0/a-21:0); PGP(i-12:0/a-21:0); Phosphate; Pyrophosphate; Water

Summary:
Cardiolipin (CL) is an important component of the inner mitochondrial membrane where it constitutes about 20% of the total lipid composition. It is essential for the optimal function of numerous enzymes that are involved in mitochondrial energy metabolism. (Wikipedia) Cardiolipin biosynthesis occurs mainly in the mitochondria, but there also exists an alternative synthesis route for CDP-diacylglycerol that takes place in the endoplasmic reticulum. This second route may supplement this pathway. All membrane-localized enzymes are coloured dark green in the image. First, dihydroxyacetone phosphate (or glycerone phosphate) from glycolysis is used by the cytosolic enzyme glycerol-3-phosphate dehydrogenase [NAD(+)] to synthesize sn-glycerol 3-phosphate. Second, the mitochondrial outer membrane enzyme glycerol-3-phosphate acyltransferase esterifies an acyl-group to the sn-1 position of sn-glycerol 3-phosphate to form 1-acyl-sn-glycerol 3-phosphate (lysophosphatidic acid or LPA). Third, the enzyme 1-acyl-sn-glycerol-3-phosphate acyltransferase converts LPA into phosphatidic acid (PA or 1,2-diacyl-sn-glycerol 3-phosphate) by esterifying an acyl-group to the sn-2 position of the glycerol backbone. PA is then transferred to the inner mitochondrial membrane to continue cardiolipin synthesis. Fourth, magnesium-dependent phosphatidate cytidylyltransferase catalyzes the conversion of PA into CDP-diacylglycerol. Fifth, CDP-diacylglycerol--glycerol-3-phosphate 3-phosphatidyltransferase synthesizes phosphatidylglycerophosphate (PGP). Sixth, phosphatidylglycerophosphatase and protein-tyrosine phosphatase dephosphorylates PGP to form phosphatidylglycerol (PG). Last, cardiolipin synthase catalyzes the synthesis of cardiolipin by transferring a phosphatidyl group from a second CDP-diacylglycerol to PG. It requires a divalent metal cation cofactor. Newly synthesized cardiolipins undergo remodeling, a process carried out by the enzyme tafazzin. A mutated tafazzin gene disrupts this post-synthetic remodeling and causes Barth syndrome (BTHS), an X-linked human disease (PMID: 16973164). BTHS patients seem to lack acyl specificity and consequently, many potential cardiolipin species can exist (PMID: 16226238).

References:
PMID 16678169, PMID 21173190, PMID 22409430, PMID 18238778, PMID 16460752, PMID 24549054, PMID 7772607, PMID 14702039, PMID 17974005